The Consensus Genome-Scale Metabolic Model of Yeast (laksherthanlife/model-frederick): Transport [c, gm]
Organism: Saccharomyces cerevisiae S288C
6 reactions.

1. H2O transport, cytoplasm-Golgi membrane (r_3662)
   H2O [cytoplasm] <=> H2O [Golgi membrane]
   MetaNetX MNXR98641

2. phosphate transport, cytoplasm-Golgi membrane (r_3663)
   phosphate [cytoplasm] <=> phosphate [Golgi membrane]
   MetaNetX MNXR102871

3. H+ transport, cytoplasm-Golgi membrane (r_3664)
   H+ [cytoplasm] <=> H+ [Golgi membrane]
   MetaNetX MNXR100765

4. carbon dioxide transport, cytoplasm-Golgi membrane (r_3665)
   CO2 [cytoplasm] <=> CO2 [Golgi membrane]
   MetaNetX MNXR96810

5. ATP transport, cytoplasm-Golgi membrane (r_3666)
   ATP [cytoplasm] <=> ATP [Golgi membrane]
   MetaNetX MNXR96140

6. ADP transport, cytoplasm-Golgi membrane (r_3667)
   ADP [cytoplasm] <=> ADP [Golgi membrane]
   MetaNetX MNXR95484